Inositol phosphate metabolism in Saccharomyces cerevisiae S288C (part 1 of 4)
Subsystem of The Consensus Genome-Scale Metabolic Model of Yeast (SysBioChalmers/overflow), a genome-scale metabolic model of Saccharomyces cerevisiae S288C. It holds 330 reactions and 31 genes.

- 0.948501 prot_Q06685 + 4-diphospho-1D-myo-inositol pentakisphosphate + H2O → H+ + myo-inositol hexakisphosphate + phosphate in the cytoplasm. 4PP-IP5 depyrophosphorylation to IP6 (EC 2.7.4.21, 2.7.4.24, 3.6.1.52, 3.6.1.60), encoded by VIP1. PMID 17412958. KEGG R05779; MetaNetX MNXR103044. model.S(601,56) curated (PR #222) | rxnDirection curated (PR #227)
- 3.89527e-05 prot_Q99321 + 4-diphospho-1D-myo-inositol pentakisphosphate + H2O → H+ + myo-inositol hexakisphosphate + phosphate in the cytoplasm. 4PP-IP5 depyrophosphorylation to IP6 (EC 2.7.4.21, 2.7.4.24, 3.6.1.52, 3.6.1.60), encoded by DDP1. PMID 17412958. KEGG R05779; MetaNetX MNXR103044. model.S(601,56) curated (PR #222) | rxnDirection curated (PR #227)
- 0.948501 prot_Q06685 + 6-diphospho-1D-myo-inositol pentakisphosphate + H2O → H+ + myo-inositol hexakisphosphate + phosphate in the cytoplasm. 6PP-IP5 depyrophosphorylation to IP6 (EC 2.7.4.21, 2.7.4.24, 3.6.1.52, 3.6.1.60), encoded by VIP1. PMID 17412958. KEGG R05779; MetaNetX MNXR103044. model.S(601,75) curated (PR #222) | rxnDirection curated (PR #227)
- 3.89527e-05 prot_Q99321 + 6-diphospho-1D-myo-inositol pentakisphosphate + H2O → H+ + myo-inositol hexakisphosphate + phosphate in the cytoplasm. 6PP-IP5 depyrophosphorylation to IP6 (EC 2.7.4.21, 2.7.4.24, 3.6.1.52, 3.6.1.60), encoded by DDP1. PMID 17412958. KEGG R05779; MetaNetX MNXR103044. model.S(601,75) curated (PR #222) | rxnDirection curated (PR #227)
- 1.72575 prot_P11986 + D-glucose 6-phosphate → 1D-myo-inositol 1-phosphate in the cytoplasm. myo-inositol-1-phosphate synthase (EC 5.5.1.4), encoded by INO1. MetaNetX MNXR101571.
- 0.0332639 prot_Q05533 + 1D-myo-inositol 1-phosphate + H2O → myo-inositol + phosphate in the cytoplasm. myo-inositol 1-phosphatase (EC 3.1.3.25), encoded by INM2. PMID 10844654. KEGG R01185; MetaNetX MNXR101570.
- 0.0340205 prot_P38710 + 1D-myo-inositol 1-phosphate + H2O → myo-inositol + phosphate in the cytoplasm. myo-inositol 1-phosphatase (EC 3.1.3.25), encoded by INM1. PMID 10844654. KEGG R01185; MetaNetX MNXR101570.
- 15.2108 prot_P06197 [cytoplasm] + CDP-diacylglycerol (1-16:0, 2-16:1) [endoplasmic reticulum membrane] + myo-inositol [endoplasmic reticulum membrane] → 2 H+ [endoplasmic reticulum membrane] + CMP [endoplasmic reticulum membrane] + 1-phosphatidyl-1D-myo-inositol (1-16:0, 2-16:1) [endoplasmic reticulum membrane]. PI synthase (1-16:0, 2-16:1), ER membrane (EC 2.7.8.11), encoded by PIS1. PMID 22345606. model.S(1281,1146) curated (PR #222)
- 15.2108 prot_P06197 [cytoplasm] + CDP-diacylglycerol (1-16:1, 2-16:1) [endoplasmic reticulum membrane] + myo-inositol [endoplasmic reticulum membrane] → 2 H+ [endoplasmic reticulum membrane] + CMP [endoplasmic reticulum membrane] + 1-phosphatidyl-1D-myo-inositol (1-16:1, 2-16:1) [endoplasmic reticulum membrane]. PI synthase (1-16:1, 2-16:1), ER membrane (EC 2.7.8.11), encoded by PIS1. PMID 22345606. model.S(1281,1147) curated (PR #222)
- 15.2108 prot_P06197 [cytoplasm] + CDP-diacylglycerol (1-18:0, 2-16:1) [endoplasmic reticulum membrane] + myo-inositol [endoplasmic reticulum membrane] → 2 H+ [endoplasmic reticulum membrane] + CMP [endoplasmic reticulum membrane] + 1-phosphatidyl-1D-myo-inositol (1-18:0, 2-16:1) [endoplasmic reticulum membrane]. PI synthase (1-18:0, 2-16:1), ER membrane (EC 2.7.8.11), encoded by PIS1. PMID 22345606. model.S(1281,1148) curated (PR #222)
- 15.2108 prot_P06197 [cytoplasm] + CDP-diacylglycerol (1-18:1, 2-16:1) [endoplasmic reticulum membrane] + myo-inositol [endoplasmic reticulum membrane] → 2 H+ [endoplasmic reticulum membrane] + CMP [endoplasmic reticulum membrane] + 1-phosphatidyl-1D-myo-inositol (1-18:1, 2-16:1) [endoplasmic reticulum membrane]. PI synthase (1-18:1, 2-16:1), ER membrane (EC 2.7.8.11), encoded by PIS1. PMID 22345606. model.S(1281,1149) curated (PR #222)
- 15.2108 prot_P06197 [cytoplasm] + CDP-diacylglycerol (1-16:0, 2-18:1) [endoplasmic reticulum membrane] + myo-inositol [endoplasmic reticulum membrane] → 2 H+ [endoplasmic reticulum membrane] + CMP [endoplasmic reticulum membrane] + 1-phosphatidyl-1D-myo-inositol (1-16:0, 2-18:1) [endoplasmic reticulum membrane]. PI synthase (1-16:0, 2-18:1), ER membrane (EC 2.7.8.11), encoded by PIS1. PMID 22345606. model.S(1281,1150) curated (PR #222)
- 15.2108 prot_P06197 [cytoplasm] + CDP-diacylglycerol (1-16:1, 2-18:1) [endoplasmic reticulum membrane] + myo-inositol [endoplasmic reticulum membrane] → 2 H+ [endoplasmic reticulum membrane] + CMP [endoplasmic reticulum membrane] + 1-phosphatidyl-1D-myo-inositol (1-16:1, 2-18:1) [endoplasmic reticulum membrane]. PI synthase (1-16:1, 2-18:1), ER membrane (EC 2.7.8.11), encoded by PIS1. PMID 22345606. model.S(1281,1151) curated (PR #222)
- 15.2108 prot_P06197 [cytoplasm] + CDP-diacylglycerol (1-18:0, 2-18:1) [endoplasmic reticulum membrane] + myo-inositol [endoplasmic reticulum membrane] → 2 H+ [endoplasmic reticulum membrane] + CMP [endoplasmic reticulum membrane] + 1-phosphatidyl-1D-myo-inositol (1-18:0, 2-18:1) [endoplasmic reticulum membrane]. PI synthase (1-18:0, 2-18:1), ER membrane (EC 2.7.8.11), encoded by PIS1. PMID 22345606. model.S(1281,1152) curated (PR #222)
- 15.2108 prot_P06197 [cytoplasm] + CDP-diacylglycerol (1-18:1, 2-18:1) [endoplasmic reticulum membrane] + myo-inositol [endoplasmic reticulum membrane] → 2 H+ [endoplasmic reticulum membrane] + CMP [endoplasmic reticulum membrane] + 1-phosphatidyl-1D-myo-inositol (1-18:1, 2-18:1) [endoplasmic reticulum membrane]. PI synthase (1-18:1, 2-18:1), ER membrane (EC 2.7.8.11), encoded by PIS1. PMID 22345606. model.S(1281,1153) curated (PR #222)
- 7.04142 prot_P42951 [cytoplasm] + H+ [vacuolar membrane] + 1-phosphatidyl-1D-myo-inositol (1-16:0, 2-16:1) [vacuolar membrane] + ATP [vacuolar membrane] → ADP [vacuolar membrane] + 1-phosphatidyl-1D-myo-inositol 4-phosphate (1-16:0, 2-16:1) [vacuolar membrane]. phosphatidylinositol 4-kinase (1-16:0, 2-16:1), vacuolar membrane (EC 2.7.1.67), encoded by LSB6. PMID 22345606. model.S(1658,1512) curated (PR #222)
- 7.04142 prot_P42951 [cytoplasm] + H+ [vacuolar membrane] + ATP [vacuolar membrane] + 1-phosphatidyl-1D-myo-inositol (1-16:1, 2-16:1) [vacuolar membrane] → ADP [vacuolar membrane] + 1-phosphatidyl-1D-myo-inositol 4-phosphate (1-16:1, 2-16:1) [vacuolar membrane]. phosphatidylinositol 4-kinase (1-16:1, 2-16:1), vacuolar membrane (EC 2.7.1.67), encoded by LSB6. PMID 22345606. model.S(1658,1513) curated (PR #222)
- 7.04142 prot_P42951 [cytoplasm] + H+ [vacuolar membrane] + ATP [vacuolar membrane] + 1-phosphatidyl-1D-myo-inositol (1-18:0, 2-16:1) [vacuolar membrane] → ADP [vacuolar membrane] + 1-phosphatidyl-1D-myo-inositol 4-phosphate (1-18:0, 2-16:1) [vacuolar membrane]. phosphatidylinositol 4-kinase (1-18:0, 2-16:1), vacuolar membrane (EC 2.7.1.67), encoded by LSB6. PMID 22345606. model.S(1658,1514) curated (PR #222)
- 7.04142 prot_P42951 [cytoplasm] + H+ [vacuolar membrane] + ATP [vacuolar membrane] + 1-phosphatidyl-1D-myo-inositol (1-18:1, 2-16:1) [vacuolar membrane] → ADP [vacuolar membrane] + 1-phosphatidyl-1D-myo-inositol 4-phosphate (1-18:1, 2-16:1) [vacuolar membrane]. phosphatidylinositol 4-kinase (1-18:1, 2-16:1), vacuolar membrane (EC 2.7.1.67), encoded by LSB6. PMID 22345606. model.S(1658,1515) curated (PR #222)
- 7.04142 prot_P42951 [cytoplasm] + H+ [vacuolar membrane] + ATP [vacuolar membrane] + 1-phosphatidyl-1D-myo-inositol (1-16:0, 2-18:1) [vacuolar membrane] → ADP [vacuolar membrane] + 1-phosphatidyl-1D-myo-inositol 4-phosphate (1-16:0, 2-18:1) [vacuolar membrane]. phosphatidylinositol 4-kinase (1-16:0, 2-18:1), vacuolar membrane (EC 2.7.1.67), encoded by LSB6. PMID 22345606. model.S(1658,1516) curated (PR #222)
- 7.04142 prot_P42951 [cytoplasm] + H+ [vacuolar membrane] + ATP [vacuolar membrane] + 1-phosphatidyl-1D-myo-inositol (1-16:1, 2-18:1) [vacuolar membrane] → ADP [vacuolar membrane] + 1-phosphatidyl-1D-myo-inositol 4-phosphate (1-16:1, 2-18:1) [vacuolar membrane]. phosphatidylinositol 4-kinase (1-16:1, 2-18:1), vacuolar membrane (EC 2.7.1.67), encoded by LSB6. PMID 22345606. model.S(1658,1517) curated (PR #222)
- 7.04142 prot_P42951 [cytoplasm] + H+ [vacuolar membrane] + ATP [vacuolar membrane] + 1-phosphatidyl-1D-myo-inositol (1-18:0, 2-18:1) [vacuolar membrane] → ADP [vacuolar membrane] + 1-phosphatidyl-1D-myo-inositol 4-phosphate (1-18:0, 2-18:1) [vacuolar membrane]. phosphatidylinositol 4-kinase (1-18:0, 2-18:1), vacuolar membrane (EC 2.7.1.67), encoded by LSB6. PMID 22345606. model.S(1658,1518) curated (PR #222)
- 7.04142 prot_P42951 [cytoplasm] + H+ [vacuolar membrane] + ATP [vacuolar membrane] + 1-phosphatidyl-1D-myo-inositol (1-18:1, 2-18:1) [vacuolar membrane] → ADP [vacuolar membrane] + 1-phosphatidyl-1D-myo-inositol 4-phosphate (1-18:1, 2-18:1) [vacuolar membrane]. phosphatidylinositol 4-kinase (1-18:1, 2-18:1), vacuolar membrane (EC 2.7.1.67), encoded by LSB6. PMID 22345606. model.S(1658,1519) curated (PR #222)
- 12.026 prot_P39104 [cytoplasm] + ATP [nucleus] + H+ [nucleus] + 1-phosphatidyl-1D-myo-inositol (1-16:0, 2-16:1) [nucleus] → ADP [nucleus] + 1-phosphatidyl-1D-myo-inositol 4-phosphate (1-16:0, 2-16:1) [nucleus]. phosphatidylinositol 4-kinase (1-16:0, 2-16:1), nucleus (EC 2.7.1.67), encoded by PIK1. PMID 22345606. model.S(607,1528) curated (PR #222)
- 13.8672 prot_P38994 [cytoplasm] + ATP [nucleus] + H+ [nucleus] + 1-phosphatidyl-1D-myo-inositol 4-phosphate (1-16:0, 2-16:1) [nucleus] → ADP [nucleus] + 1-phosphatidyl-1D-myo-inositol 4,5-bisphosphate (1-16:0, 2-16:1) [nucleus]. PI 4-P 5-kinase (1-16:0, 2-16:1), nucleus (EC 2.7.1.68), encoded by MSS4. PMID 22345606. model.S(607,1544) curated (PR #222)
- 0.0321987 prot_P32383 [cytoplasm] + H2O [nucleus] + 1-phosphatidyl-1D-myo-inositol 4,5-bisphosphate (1-16:0, 2-16:1) [nucleus] → 1D-myo-inositol 1,4,5-trisphosphate [nucleus] + 6 H+ [nucleus] + diglyceride (1-16:0, 2-16:1) [nucleus]. PI 4,5-P2 phospholipase C (1-16:0, 2-16:1), nucleus (EC 3.1.4.11), encoded by PLC1. PMID 17382260. model.S(607,1764) curated (PR #222)
- 0.0747278 prot_P07250 [cytoplasm] + 1D-myo-inositol 1,4,5-trisphosphate [nucleus] + ATP [nucleus] → 1D-myo-inositol 1,4,5,6-tetrakisphosphate [nucleus] + ADP [nucleus] + H+ [nucleus]. inositol-1,4,5-triphosphate 6-kinase, nucleus (EC 2.7.1.151), encoded by ARG82. PMID 11956213. KEGG R05800; MetaNetX MNXR109847. model.S(607,459) curated (PR #222)
- 0.0747278 prot_P07250 [cytoplasm] + 1D-myo-inositol 1,4,5,6-tetrakisphosphate [nucleus] + ATP [nucleus] → ADP [nucleus] + H+ [nucleus] + myo-inositol 1,3,4,5,6-pentakisphosphate [nucleus]. inositol-1,4,5,6- tetrakisphosphate 3-kinase, nucleus (EC 2.7.1.151), encoded by ARG82. PMID 11956213. KEGG R05801; MetaNetX MNXR109848. model.S(607,458) curated (PR #222)
- 12.4576 prot_Q06667 [cytoplasm] + ATP [nucleus] + myo-inositol 1,3,4,5,6-pentakisphosphate [nucleus] → ADP [nucleus] + H+ [nucleus] + myo-inositol hexakisphosphate [nucleus]. inositol-1,3,4,5,6-pentakisphosphate 2-kinase (EC 2.7.1.158), encoded by IPK1. PMID 10960485. KEGG R05202; MetaNetX MNXR109392. model.S(607,456) curated (PR #222)
- 0.0747278 prot_P07250 [cytoplasm] + 1D-myo-inositol 1,4,5-trisphosphate [nucleus] + ATP [nucleus] → 1D-myo-inositol 1,3,4,5-tetrakisphosphate [nucleus] + ADP [nucleus] + H+ [nucleus]. inositol-1,4,5-trisphosphate 3-kinase, nucleus (EC 2.7.1.151), encoded by ARG82. PMID 11956213. KEGG R03433; MetaNetX MNXR108166. model.S(607,460) curated (PR #222)
- 0.0747278 prot_P07250 [cytoplasm] + 1D-myo-inositol 1,3,4,5-tetrakisphosphate [nucleus] + ATP [nucleus] → ADP [nucleus] + H+ [nucleus] + myo-inositol 1,3,4,5,6-pentakisphosphate [nucleus]. inositol-1,3,4,5-triphosphate 6-kinase, nucleus (EC 2.7.1.151), encoded by ARG82. PMID 11956213. KEGG R10953; MetaNetX MNXR114260. model.S(607,457) curated (PR #222)
- 12.026 prot_P39104 [cytoplasm] + ATP [nucleus] + H+ [nucleus] + 1-phosphatidyl-1D-myo-inositol (1-16:1, 2-16:1) [nucleus] → ADP [nucleus] + 1-phosphatidyl-1D-myo-inositol 4-phosphate (1-16:1, 2-16:1) [nucleus]. phosphatidylinositol 4-kinase (1-16:1, 2-16:1), nucleus (EC 2.7.1.67), encoded by PIK1. PMID 22345606. model.S(607,1529) curated (PR #222)
- 13.8672 prot_P38994 [cytoplasm] + ATP [nucleus] + H+ [nucleus] + 1-phosphatidyl-1D-myo-inositol 4-phosphate (1-16:1, 2-16:1) [nucleus] → ADP [nucleus] + 1-phosphatidyl-1D-myo-inositol 4,5-bisphosphate (1-16:1, 2-16:1) [nucleus]. PI 4-P 5-kinase (1-16:1, 2-16:1), nucleus (EC 2.7.1.68), encoded by MSS4. PMID 22345606. model.S(607,1545) curated (PR #222)
- 0.0321987 prot_P32383 [cytoplasm] + H2O [nucleus] + 1-phosphatidyl-1D-myo-inositol 4,5-bisphosphate (1-16:1, 2-16:1) [nucleus] → 1D-myo-inositol 1,4,5-trisphosphate [nucleus] + 6 H+ [nucleus] + diglyceride (1-16:1, 2-16:1) [nucleus]. PI 4,5-P2 phospholipase C (1-16:1, 2-16:1), nucleus (EC 3.1.4.11), encoded by PLC1. PMID 17382260. model.S(607,1765) curated (PR #222)
- 12.026 prot_P39104 [cytoplasm] + ATP [nucleus] + H+ [nucleus] + 1-phosphatidyl-1D-myo-inositol (1-18:0, 2-16:1) [nucleus] → ADP [nucleus] + 1-phosphatidyl-1D-myo-inositol 4-phosphate (1-18:0, 2-16:1) [nucleus]. phosphatidylinositol 4-kinase (1-18:0, 2-16:1), nucleus (EC 2.7.1.67), encoded by PIK1. PMID 22345606. model.S(607,1530) curated (PR #222)
- 13.8672 prot_P38994 [cytoplasm] + ATP [nucleus] + H+ [nucleus] + 1-phosphatidyl-1D-myo-inositol 4-phosphate (1-18:0, 2-16:1) [nucleus] → ADP [nucleus] + 1-phosphatidyl-1D-myo-inositol 4,5-bisphosphate (1-18:0, 2-16:1) [nucleus]. PI 4-P 5-kinase (1-18:0, 2-16:1), nucleus (EC 2.7.1.68), encoded by MSS4. PMID 22345606. model.S(607,1546) curated (PR #222)
- 0.0321987 prot_P32383 [cytoplasm] + H2O [nucleus] + 1-phosphatidyl-1D-myo-inositol 4,5-bisphosphate (1-18:0, 2-16:1) [nucleus] → 1D-myo-inositol 1,4,5-trisphosphate [nucleus] + 6 H+ [nucleus] + diglyceride (1-18:0, 2-16:1) [nucleus]. PI 4,5-P2 phospholipase C (1-18:0, 2-16:1), nucleus (EC 3.1.4.11), encoded by PLC1. PMID 17382260. model.S(607,1766) curated (PR #222)
- 12.026 prot_P39104 [cytoplasm] + ATP [nucleus] + H+ [nucleus] + 1-phosphatidyl-1D-myo-inositol (1-18:1, 2-16:1) [nucleus] → ADP [nucleus] + 1-phosphatidyl-1D-myo-inositol 4-phosphate (1-18:1, 2-16:1) [nucleus]. phosphatidylinositol 4-kinase (1-18:1, 2-16:1), nucleus (EC 2.7.1.67), encoded by PIK1. PMID 22345606. model.S(607,1531) curated (PR #222)
- 13.8672 prot_P38994 [cytoplasm] + ATP [nucleus] + H+ [nucleus] + 1-phosphatidyl-1D-myo-inositol 4-phosphate (1-18:1, 2-16:1) [nucleus] → ADP [nucleus] + 1-phosphatidyl-1D-myo-inositol 4,5-bisphosphate (1-18:1, 2-16:1) [nucleus]. PI 4-P 5-kinase (1-18:1, 2-16:1), nucleus (EC 2.7.1.68), encoded by MSS4. PMID 22345606. model.S(607,1547) curated (PR #222)
- 0.0321987 prot_P32383 [cytoplasm] + H2O [nucleus] + 1-phosphatidyl-1D-myo-inositol 4,5-bisphosphate (1-18:1, 2-16:1) [nucleus] → 1D-myo-inositol 1,4,5-trisphosphate [nucleus] + 6 H+ [nucleus] + diglyceride (1-18:1, 2-16:1) [nucleus]. PI 4,5-P2 phospholipase C (1-18:1, 2-16:1), nucleus (EC 3.1.4.11), encoded by PLC1. PMID 17382260. model.S(607,1767) curated (PR #222)
- 12.026 prot_P39104 [cytoplasm] + ATP [nucleus] + H+ [nucleus] + 1-phosphatidyl-1D-myo-inositol (1-16:0, 2-18:1) [nucleus] → ADP [nucleus] + 1-phosphatidyl-1D-myo-inositol 4-phosphate (1-16:0, 2-18:1) [nucleus]. phosphatidylinositol 4-kinase (1-16:0, 2-18:1), nucleus (EC 2.7.1.67), encoded by PIK1. PMID 22345606. model.S(607,1532) curated (PR #222)
- 13.8672 prot_P38994 [cytoplasm] + ATP [nucleus] + H+ [nucleus] + 1-phosphatidyl-1D-myo-inositol 4-phosphate (1-16:0, 2-18:1) [nucleus] → ADP [nucleus] + 1-phosphatidyl-1D-myo-inositol 4,5-bisphosphate (1-16:0, 2-18:1) [nucleus]. PI 4-P 5-kinase (1-16:0, 2-18:1), nucleus (EC 2.7.1.68), encoded by MSS4. PMID 22345606. model.S(607,1548) curated (PR #222)
- 0.0321987 prot_P32383 [cytoplasm] + H2O [nucleus] + 1-phosphatidyl-1D-myo-inositol 4,5-bisphosphate (1-16:0, 2-18:1) [nucleus] → 1D-myo-inositol 1,4,5-trisphosphate [nucleus] + 6 H+ [nucleus] + diglyceride (1-16:0, 2-18:1) [nucleus]. PI 4,5-P2 phospholipase C (1-16:0, 2-18:1), nucleus (EC 3.1.4.11), encoded by PLC1. PMID 17382260. model.S(607,1768) curated (PR #222)
- 12.026 prot_P39104 [cytoplasm] + ATP [nucleus] + H+ [nucleus] + 1-phosphatidyl-1D-myo-inositol (1-16:1, 2-18:1) [nucleus] → ADP [nucleus] + 1-phosphatidyl-1D-myo-inositol 4-phosphate (1-16:1, 2-18:1) [nucleus]. phosphatidylinositol 4-kinase (1-16:1, 2-18:1), nucleus (EC 2.7.1.67), encoded by PIK1. PMID 22345606. model.S(607,1533) curated (PR #222)
- 13.8672 prot_P38994 [cytoplasm] + ATP [nucleus] + H+ [nucleus] + 1-phosphatidyl-1D-myo-inositol 4-phosphate (1-16:1, 2-18:1) [nucleus] → ADP [nucleus] + 1-phosphatidyl-1D-myo-inositol 4,5-bisphosphate (1-16:1, 2-18:1) [nucleus]. PI 4-P 5-kinase (1-16:1, 2-18:1), nucleus (EC 2.7.1.68), encoded by MSS4. PMID 22345606. model.S(607,1549) curated (PR #222)
- 0.0321987 prot_P32383 [cytoplasm] + H2O [nucleus] + 1-phosphatidyl-1D-myo-inositol 4,5-bisphosphate (1-16:1, 2-18:1) [nucleus] → 1D-myo-inositol 1,4,5-trisphosphate [nucleus] + 6 H+ [nucleus] + diglyceride (1-16:1, 2-18:1) [nucleus]. PI 4,5-P2 phospholipase C (1-16:1, 2-18:1), nucleus (EC 3.1.4.11), encoded by PLC1. PMID 17382260. model.S(607,1769) curated (PR #222)
- 12.026 prot_P39104 [cytoplasm] + ATP [nucleus] + H+ [nucleus] + 1-phosphatidyl-1D-myo-inositol (1-18:0, 2-18:1) [nucleus] → ADP [nucleus] + 1-phosphatidyl-1D-myo-inositol 4-phosphate (1-18:0, 2-18:1) [nucleus]. phosphatidylinositol 4-kinase (1-18:0, 2-18:1), nucleus (EC 2.7.1.67), encoded by PIK1. PMID 22345606. model.S(607,1534) curated (PR #222)
- 13.8672 prot_P38994 [cytoplasm] + ATP [nucleus] + H+ [nucleus] + 1-phosphatidyl-1D-myo-inositol 4-phosphate (1-18:0, 2-18:1) [nucleus] → ADP [nucleus] + 1-phosphatidyl-1D-myo-inositol 4,5-bisphosphate (1-18:0, 2-18:1) [nucleus]. PI 4-P 5-kinase (1-18:0, 2-18:1), nucleus (EC 2.7.1.68), encoded by MSS4. PMID 22345606. model.S(607,1550) curated (PR #222)
- 0.0321987 prot_P32383 [cytoplasm] + H2O [nucleus] + 1-phosphatidyl-1D-myo-inositol 4,5-bisphosphate (1-18:0, 2-18:1) [nucleus] → 1D-myo-inositol 1,4,5-trisphosphate [nucleus] + 6 H+ [nucleus] + diglyceride (1-18:0, 2-18:1) [nucleus]. PI 4,5-P2 phospholipase C (1-18:0, 2-18:1), nucleus (EC 3.1.4.11), encoded by PLC1. PMID 17382260. model.S(607,1770) curated (PR #222)
- 12.026 prot_P39104 [cytoplasm] + ATP [nucleus] + H+ [nucleus] + 1-phosphatidyl-1D-myo-inositol (1-18:1, 2-18:1) [nucleus] → ADP [nucleus] + 1-phosphatidyl-1D-myo-inositol 4-phosphate (1-18:1, 2-18:1) [nucleus]. phosphatidylinositol 4-kinase (1-18:1, 2-18:1), nucleus (EC 2.7.1.67), encoded by PIK1. PMID 22345606. model.S(607,1535) curated (PR #222)
- 13.8672 prot_P38994 [cytoplasm] + ATP [nucleus] + H+ [nucleus] + 1-phosphatidyl-1D-myo-inositol 4-phosphate (1-18:1, 2-18:1) [nucleus] → ADP [nucleus] + 1-phosphatidyl-1D-myo-inositol 4,5-bisphosphate (1-18:1, 2-18:1) [nucleus]. PI 4-P 5-kinase (1-18:1, 2-18:1), nucleus (EC 2.7.1.68), encoded by MSS4. PMID 22345606. model.S(607,1551) curated (PR #222)
- 0.0321987 prot_P32383 [cytoplasm] + H2O [nucleus] + 1-phosphatidyl-1D-myo-inositol 4,5-bisphosphate (1-18:1, 2-18:1) [nucleus] → 1D-myo-inositol 1,4,5-trisphosphate [nucleus] + 6 H+ [nucleus] + diglyceride (1-18:1, 2-18:1) [nucleus]. PI 4,5-P2 phospholipase C (1-18:1, 2-18:1), nucleus (EC 3.1.4.11), encoded by PLC1. PMID 17382260. model.S(607,1771) curated (PR #222)
- 288840 prot_P22219 [cytoplasm] + 175210 prot_P22543 [cytoplasm] + H+ [vacuolar membrane] + 1-phosphatidyl-1D-myo-inositol (1-16:0, 2-16:1) [vacuolar membrane] + ATP [vacuolar membrane] → ADP [vacuolar membrane] + 1-phosphatidyl-1D-myo-inositol 3-phosphate (1-16:0, 2-16:1) [vacuolar membrane]. phosphatidylinositol 3-kinase (1-16:0, 2-16:1), vacuolar membrane (EC 2.7.1.137, 2.7.11.1), encoded by VPS15 and VPS34. PMID 22345606. model.S(1658,1536) curated (PR #222)
- 0.308214 prot_P34756 [cytoplasm] + H+ [vacuolar membrane] + ATP [vacuolar membrane] + 1-phosphatidyl-1D-myo-inositol 3-phosphate (1-16:0, 2-16:1) [vacuolar membrane] → ADP [vacuolar membrane] + 1-phosphatidyl-1D-myo-inositol 3,5-bisphosphate (1-16:0, 2-16:1) [vacuolar membrane]. PI 3-P 5-kinase (1-16:0, 2-16:1), vacuolar membrane (EC 2.7.1.150), encoded by FAB1. PMID 22345606. model.S(1658,1560) curated (PR #222)
- 0.085841 prot_P34756 [cytoplasm] + 0.0339289 prot_P42837 [cytoplasm] + 0.0183747 prot_P43601 [cytoplasm] + 0.0427304 prot_P53950 [cytoplasm] + 0.033271 prot_Q06708 [cytoplasm] + H2O [vacuolar membrane] + 1-phosphatidyl-1D-myo-inositol 3,5-bisphosphate (1-16:0, 2-16:1) [vacuolar membrane] → phosphate [vacuolar membrane] + 2 H+ [vacuolar membrane] + 1-phosphatidyl-1D-myo-inositol 3-phosphate (1-16:0, 2-16:1) [vacuolar membrane]. PI 3,5-P2 phosphatase (1-16:0, 2-16:1), vacuolar membrane (EC 3.1.3.-), encoded by FAB1 and FIG4 and ATG18 and VAC7 and VAC14. PMID 22345606. model.S(1658,1890) curated (PR #222)
- 288840 prot_P22219 [cytoplasm] + 175210 prot_P22543 [cytoplasm] + 109828 prot_Q02948 [cytoplasm] + 88298.6 prot_Q05919 [cytoplasm] + H+ [vacuolar membrane] + 1-phosphatidyl-1D-myo-inositol (1-16:0, 2-16:1) [vacuolar membrane] + ATP [vacuolar membrane] → ADP [vacuolar membrane] + 1-phosphatidyl-1D-myo-inositol 3-phosphate (1-16:0, 2-16:1) [vacuolar membrane]. phosphatidylinositol 3-kinase (1-16:0, 2-16:1), vacuolar membrane (EC 2.7.1.137, 2.7.11.1), encoded by VPS15 and VPS34 and VPS30 and VPS38. PMID 22345606. model.S(1658,1536) curated (PR #222)
- 288840 prot_P22219 [cytoplasm] + 175210 prot_P22543 [cytoplasm] + 70232.6 prot_P38270 [cytoplasm] + 109828 prot_Q02948 [cytoplasm] + 45095.5 prot_Q05789 [cytoplasm] + H+ [vacuolar membrane] + 1-phosphatidyl-1D-myo-inositol (1-16:0, 2-16:1) [vacuolar membrane] + ATP [vacuolar membrane] → ADP [vacuolar membrane] + 1-phosphatidyl-1D-myo-inositol 3-phosphate (1-16:0, 2-16:1) [vacuolar membrane]. phosphatidylinositol 3-kinase (1-16:0, 2-16:1), vacuolar membrane (EC 2.7.1.137, 2.7.11.1), encoded by VPS15 and VPS34 and ATG14 and VPS30 and ATG38. PMID 22345606. model.S(1658,1536) curated (PR #222)
- 288840 prot_P22219 [cytoplasm] + 175210 prot_P22543 [cytoplasm] + H+ [vacuolar membrane] + ATP [vacuolar membrane] + 1-phosphatidyl-1D-myo-inositol (1-16:1, 2-16:1) [vacuolar membrane] → ADP [vacuolar membrane] + 1-phosphatidyl-1D-myo-inositol 3-phosphate (1-16:1, 2-16:1) [vacuolar membrane]. phosphatidylinositol 3-kinase (1-16:1, 2-16:1), vacuolar membrane (EC 2.7.1.137, 2.7.11.1), encoded by VPS15 and VPS34. PMID 22345606. model.S(1658,1537) curated (PR #222)
- 0.308214 prot_P34756 [cytoplasm] + H+ [vacuolar membrane] + ATP [vacuolar membrane] + 1-phosphatidyl-1D-myo-inositol 3-phosphate (1-16:1, 2-16:1) [vacuolar membrane] → ADP [vacuolar membrane] + 1-phosphatidyl-1D-myo-inositol 3,5-bisphosphate (1-16:1, 2-16:1) [vacuolar membrane]. PI 3-P 5-kinase (1-16:1, 2-16:1), vacuolar membrane (EC 2.7.1.150), encoded by FAB1. PMID 22345606. model.S(1658,1561) curated (PR #222)
- 0.085841 prot_P34756 [cytoplasm] + 0.0339289 prot_P42837 [cytoplasm] + 0.0183747 prot_P43601 [cytoplasm] + 0.0427304 prot_P53950 [cytoplasm] + 0.033271 prot_Q06708 [cytoplasm] + H2O [vacuolar membrane] + 1-phosphatidyl-1D-myo-inositol 3,5-bisphosphate (1-16:1, 2-16:1) [vacuolar membrane] → phosphate [vacuolar membrane] + 2 H+ [vacuolar membrane] + 1-phosphatidyl-1D-myo-inositol 3-phosphate (1-16:1, 2-16:1) [vacuolar membrane]. PI 3,5-P2 phosphatase (1-16:1, 2-16:1), vacuolar membrane (EC 3.1.3.-), encoded by FAB1 and FIG4 and ATG18 and VAC7 and VAC14. PMID 22345606. model.S(1658,1891) curated (PR #222)
- 288840 prot_P22219 [cytoplasm] + 175210 prot_P22543 [cytoplasm] + 109828 prot_Q02948 [cytoplasm] + 88298.6 prot_Q05919 [cytoplasm] + H+ [vacuolar membrane] + ATP [vacuolar membrane] + 1-phosphatidyl-1D-myo-inositol (1-16:1, 2-16:1) [vacuolar membrane] → ADP [vacuolar membrane] + 1-phosphatidyl-1D-myo-inositol 3-phosphate (1-16:1, 2-16:1) [vacuolar membrane]. phosphatidylinositol 3-kinase (1-16:1, 2-16:1), vacuolar membrane (EC 2.7.1.137, 2.7.11.1), encoded by VPS15 and VPS34 and VPS30 and VPS38. PMID 22345606. model.S(1658,1537) curated (PR #222)
- 288840 prot_P22219 [cytoplasm] + 175210 prot_P22543 [cytoplasm] + 70232.6 prot_P38270 [cytoplasm] + 109828 prot_Q02948 [cytoplasm] + 45095.5 prot_Q05789 [cytoplasm] + H+ [vacuolar membrane] + ATP [vacuolar membrane] + 1-phosphatidyl-1D-myo-inositol (1-16:1, 2-16:1) [vacuolar membrane] → ADP [vacuolar membrane] + 1-phosphatidyl-1D-myo-inositol 3-phosphate (1-16:1, 2-16:1) [vacuolar membrane]. phosphatidylinositol 3-kinase (1-16:1, 2-16:1), vacuolar membrane (EC 2.7.1.137, 2.7.11.1), encoded by VPS15 and VPS34 and ATG14 and VPS30 and ATG38. PMID 22345606. model.S(1658,1537) curated (PR #222)
- 288840 prot_P22219 [cytoplasm] + 175210 prot_P22543 [cytoplasm] + H+ [vacuolar membrane] + ATP [vacuolar membrane] + 1-phosphatidyl-1D-myo-inositol (1-18:0, 2-16:1) [vacuolar membrane] → ADP [vacuolar membrane] + 1-phosphatidyl-1D-myo-inositol 3-phosphate (1-18:0, 2-16:1) [vacuolar membrane]. phosphatidylinositol 3-kinase (1-18:0, 2-16:1), vacuolar membrane (EC 2.7.1.137, 2.7.11.1), encoded by VPS15 and VPS34. PMID 22345606. model.S(1658,1538) curated (PR #222)
- 0.308214 prot_P34756 [cytoplasm] + H+ [vacuolar membrane] + ATP [vacuolar membrane] + 1-phosphatidyl-1D-myo-inositol 3-phosphate (1-18:0, 2-16:1) [vacuolar membrane] → ADP [vacuolar membrane] + 1-phosphatidyl-1D-myo-inositol 3,5-bisphosphate (1-18:0, 2-16:1) [vacuolar membrane]. PI 3-P 5-kinase (1-18:0, 2-16:1), vacuolar membrane (EC 2.7.1.150), encoded by FAB1. PMID 22345606. model.S(1658,1562) curated (PR #222)
- 0.085841 prot_P34756 [cytoplasm] + 0.0339289 prot_P42837 [cytoplasm] + 0.0183747 prot_P43601 [cytoplasm] + 0.0427304 prot_P53950 [cytoplasm] + 0.033271 prot_Q06708 [cytoplasm] + H2O [vacuolar membrane] + 1-phosphatidyl-1D-myo-inositol 3,5-bisphosphate (1-18:0, 2-16:1) [vacuolar membrane] → phosphate [vacuolar membrane] + 2 H+ [vacuolar membrane] + 1-phosphatidyl-1D-myo-inositol 3-phosphate (1-18:0, 2-16:1) [vacuolar membrane]. PI 3,5-P2 phosphatase (1-18:0, 2-16:1), vacuolar membrane (EC 3.1.3.-), encoded by FAB1 and FIG4 and ATG18 and VAC7 and VAC14. PMID 22345606. model.S(1658,1892) curated (PR #222)
- 288840 prot_P22219 [cytoplasm] + 175210 prot_P22543 [cytoplasm] + 109828 prot_Q02948 [cytoplasm] + 88298.6 prot_Q05919 [cytoplasm] + H+ [vacuolar membrane] + ATP [vacuolar membrane] + 1-phosphatidyl-1D-myo-inositol (1-18:0, 2-16:1) [vacuolar membrane] → ADP [vacuolar membrane] + 1-phosphatidyl-1D-myo-inositol 3-phosphate (1-18:0, 2-16:1) [vacuolar membrane]. phosphatidylinositol 3-kinase (1-18:0, 2-16:1), vacuolar membrane (EC 2.7.1.137, 2.7.11.1), encoded by VPS15 and VPS34 and VPS30 and VPS38. PMID 22345606. model.S(1658,1538) curated (PR #222)
- 288840 prot_P22219 [cytoplasm] + 175210 prot_P22543 [cytoplasm] + 70232.6 prot_P38270 [cytoplasm] + 109828 prot_Q02948 [cytoplasm] + 45095.5 prot_Q05789 [cytoplasm] + H+ [vacuolar membrane] + ATP [vacuolar membrane] + 1-phosphatidyl-1D-myo-inositol (1-18:0, 2-16:1) [vacuolar membrane] → ADP [vacuolar membrane] + 1-phosphatidyl-1D-myo-inositol 3-phosphate (1-18:0, 2-16:1) [vacuolar membrane]. phosphatidylinositol 3-kinase (1-18:0, 2-16:1), vacuolar membrane (EC 2.7.1.137, 2.7.11.1), encoded by VPS15 and VPS34 and ATG14 and VPS30 and ATG38. PMID 22345606. model.S(1658,1538) curated (PR #222)
- 288840 prot_P22219 [cytoplasm] + 175210 prot_P22543 [cytoplasm] + H+ [vacuolar membrane] + ATP [vacuolar membrane] + 1-phosphatidyl-1D-myo-inositol (1-18:1, 2-16:1) [vacuolar membrane] → ADP [vacuolar membrane] + 1-phosphatidyl-1D-myo-inositol 3-phosphate (1-18:1, 2-16:1) [vacuolar membrane]. phosphatidylinositol 3-kinase (1-18:1, 2-16:1), vacuolar membrane (EC 2.7.1.137, 2.7.11.1), encoded by VPS15 and VPS34. PMID 22345606. model.S(1658,1539) curated (PR #222)
- 0.308214 prot_P34756 [cytoplasm] + H+ [vacuolar membrane] + ATP [vacuolar membrane] + 1-phosphatidyl-1D-myo-inositol 3-phosphate (1-18:1, 2-16:1) [vacuolar membrane] → ADP [vacuolar membrane] + 1-phosphatidyl-1D-myo-inositol 3,5-bisphosphate (1-18:1, 2-16:1) [vacuolar membrane]. PI 3-P 5-kinase (1-18:1, 2-16:1), vacuolar membrane (EC 2.7.1.150), encoded by FAB1. PMID 22345606. model.S(1658,1563) curated (PR #222)
- 0.085841 prot_P34756 [cytoplasm] + 0.0339289 prot_P42837 [cytoplasm] + 0.0183747 prot_P43601 [cytoplasm] + 0.0427304 prot_P53950 [cytoplasm] + 0.033271 prot_Q06708 [cytoplasm] + H2O [vacuolar membrane] + 1-phosphatidyl-1D-myo-inositol 3,5-bisphosphate (1-18:1, 2-16:1) [vacuolar membrane] → phosphate [vacuolar membrane] + 2 H+ [vacuolar membrane] + 1-phosphatidyl-1D-myo-inositol 3-phosphate (1-18:1, 2-16:1) [vacuolar membrane]. PI 3,5-P2 phosphatase (1-18:1, 2-16:1), vacuolar membrane (EC 3.1.3.-), encoded by FAB1 and FIG4 and ATG18 and VAC7 and VAC14. PMID 22345606. model.S(1658,1893) curated (PR #222)
- 288840 prot_P22219 [cytoplasm] + 175210 prot_P22543 [cytoplasm] + 109828 prot_Q02948 [cytoplasm] + 88298.6 prot_Q05919 [cytoplasm] + H+ [vacuolar membrane] + ATP [vacuolar membrane] + 1-phosphatidyl-1D-myo-inositol (1-18:1, 2-16:1) [vacuolar membrane] → ADP [vacuolar membrane] + 1-phosphatidyl-1D-myo-inositol 3-phosphate (1-18:1, 2-16:1) [vacuolar membrane]. phosphatidylinositol 3-kinase (1-18:1, 2-16:1), vacuolar membrane (EC 2.7.1.137, 2.7.11.1), encoded by VPS15 and VPS34 and VPS30 and VPS38. PMID 22345606. model.S(1658,1539) curated (PR #222)
- 288840 prot_P22219 [cytoplasm] + 175210 prot_P22543 [cytoplasm] + 70232.6 prot_P38270 [cytoplasm] + 109828 prot_Q02948 [cytoplasm] + 45095.5 prot_Q05789 [cytoplasm] + H+ [vacuolar membrane] + ATP [vacuolar membrane] + 1-phosphatidyl-1D-myo-inositol (1-18:1, 2-16:1) [vacuolar membrane] → ADP [vacuolar membrane] + 1-phosphatidyl-1D-myo-inositol 3-phosphate (1-18:1, 2-16:1) [vacuolar membrane]. phosphatidylinositol 3-kinase (1-18:1, 2-16:1), vacuolar membrane (EC 2.7.1.137, 2.7.11.1), encoded by VPS15 and VPS34 and ATG14 and VPS30 and ATG38. PMID 22345606. model.S(1658,1539) curated (PR #222)
- 288840 prot_P22219 [cytoplasm] + 175210 prot_P22543 [cytoplasm] + H+ [vacuolar membrane] + ATP [vacuolar membrane] + 1-phosphatidyl-1D-myo-inositol (1-16:0, 2-18:1) [vacuolar membrane] → ADP [vacuolar membrane] + 1-phosphatidyl-1D-myo-inositol 3-phosphate (1-16:0, 2-18:1) [vacuolar membrane]. phosphatidylinositol 3-kinase (1-16:0, 2-18:1), vacuolar membrane (EC 2.7.1.137, 2.7.11.1), encoded by VPS15 and VPS34. PMID 22345606. model.S(1658,1540) curated (PR #222)
- 0.308214 prot_P34756 [cytoplasm] + H+ [vacuolar membrane] + ATP [vacuolar membrane] + 1-phosphatidyl-1D-myo-inositol 3-phosphate (1-16:0, 2-18:1) [vacuolar membrane] → ADP [vacuolar membrane] + 1-phosphatidyl-1D-myo-inositol 3,5-bisphosphate (1-16:0, 2-18:1) [vacuolar membrane]. PI 3-P 5-kinase (1-16:0, 2-18:1), vacuolar membrane (EC 2.7.1.150), encoded by FAB1. PMID 22345606. model.S(1658,1564) curated (PR #222)
- 0.085841 prot_P34756 [cytoplasm] + 0.0339289 prot_P42837 [cytoplasm] + 0.0183747 prot_P43601 [cytoplasm] + 0.0427304 prot_P53950 [cytoplasm] + 0.033271 prot_Q06708 [cytoplasm] + H2O [vacuolar membrane] + 1-phosphatidyl-1D-myo-inositol 3,5-bisphosphate (1-16:0, 2-18:1) [vacuolar membrane] → phosphate [vacuolar membrane] + 2 H+ [vacuolar membrane] + 1-phosphatidyl-1D-myo-inositol 3-phosphate (1-16:0, 2-18:1) [vacuolar membrane]. PI 3,5-P2 phosphatase (1-16:0, 2-18:1), vacuolar membrane (EC 3.1.3.-), encoded by FAB1 and FIG4 and ATG18 and VAC7 and VAC14. PMID 22345606. model.S(1658,1894) curated (PR #222)
- 288840 prot_P22219 [cytoplasm] + 175210 prot_P22543 [cytoplasm] + 109828 prot_Q02948 [cytoplasm] + 88298.6 prot_Q05919 [cytoplasm] + H+ [vacuolar membrane] + ATP [vacuolar membrane] + 1-phosphatidyl-1D-myo-inositol (1-16:0, 2-18:1) [vacuolar membrane] → ADP [vacuolar membrane] + 1-phosphatidyl-1D-myo-inositol 3-phosphate (1-16:0, 2-18:1) [vacuolar membrane]. phosphatidylinositol 3-kinase (1-16:0, 2-18:1), vacuolar membrane (EC 2.7.1.137, 2.7.11.1), encoded by VPS15 and VPS34 and VPS30 and VPS38. PMID 22345606. model.S(1658,1540) curated (PR #222)
- 288840 prot_P22219 [cytoplasm] + 175210 prot_P22543 [cytoplasm] + 70232.6 prot_P38270 [cytoplasm] + 109828 prot_Q02948 [cytoplasm] + 45095.5 prot_Q05789 [cytoplasm] + H+ [vacuolar membrane] + ATP [vacuolar membrane] + 1-phosphatidyl-1D-myo-inositol (1-16:0, 2-18:1) [vacuolar membrane] → ADP [vacuolar membrane] + 1-phosphatidyl-1D-myo-inositol 3-phosphate (1-16:0, 2-18:1) [vacuolar membrane]. phosphatidylinositol 3-kinase (1-16:0, 2-18:1), vacuolar membrane (EC 2.7.1.137, 2.7.11.1), encoded by VPS15 and VPS34 and ATG14 and VPS30 and ATG38. PMID 22345606. model.S(1658,1540) curated (PR #222)
- 288840 prot_P22219 [cytoplasm] + 175210 prot_P22543 [cytoplasm] + H+ [vacuolar membrane] + ATP [vacuolar membrane] + 1-phosphatidyl-1D-myo-inositol (1-16:1, 2-18:1) [vacuolar membrane] → ADP [vacuolar membrane] + 1-phosphatidyl-1D-myo-inositol 3-phosphate (1-16:1, 2-18:1) [vacuolar membrane]. phosphatidylinositol 3-kinase (1-16:1, 2-18:1), vacuolar membrane (EC 2.7.1.137, 2.7.11.1), encoded by VPS15 and VPS34. PMID 22345606. model.S(1658,1541) curated (PR #222)